AGORA2 Lactobacillus agilis DSM 20509, a genome-scale metabolic model of Lactobacillus agilis DSM 20509: subsystems with one or two reactions
Reactions are grouped by the subsystem they have in other AGORA2 strains.

- L-arabinitol + NADP+ <-> L-arabinose + H+ + NADPH in the cytoplasm. L-arabinitol:NADP oxidoreductase (EC 1.1.1.21), encoded by FC14_RS08615 or FC14_RS07980.
- ATP + L-xylulose <-> ADP + H+ + L-Xylulose 1-phosphate in the cytoplasm. Rhamnulokinase (EC 2.7.1.5), encoded by FC14_RS10170.
Subsystem: Pentose and glucuronate interconversions

- 2 Acetyl-CoA <-> Acetoacetyl-CoA + CoA in the cytoplasm. Acetyl Coenzyme A C-Acetyltransferase (EC 2.3.1.9), encoded by FC14_RS04865 or FC14_RS04865.
Subsystem: Tryptophan metabolism

- (S)-2-Acetolactate + H+ -> (R)-Acetoin + CO2 in the cytoplasm. acetolactate decarboxylase (EC 4.1.1.5), encoded by FC14_RS04380.
- H2O + NAD+ + Succinic semialdehyde <-> 2 H+ + NADH + Succinate in the cytoplasm. succinate-semialdehyde dehydrogenase (NAD), reversible (EC 1.2.1.16, 1.2.1.24), encoded by FC14_RS04850.
Subsystem: Butanoate metabolism

- L-cysteinylglycine + H2O -> L-cysteine + Glycine in the cytoplasm. Alanyl Aminopeptidase (Cys-Gly) (EC 3.4.11.1, 3.4.11.2, 3.4.11.23, 3.4.13.-, 3.4.13.18), encoded by FC14_RS00840 or FC14_RS05790.
- L-cysteinylglycine + L-glutamate -> Reduced glutathione + H2O in the cytoplasm. Gamma-glutamyltransferase (EC 2.3.2.2), no gene assigned.
Subsystem: Glutathione metabolism

- Holocarboxylase (biotin covalent bound to Lys residue of apoC) + ATP + Bicarbonate -> ADP + Carboxybiotin-carboxyl-carrier protein + H+ + phosphate in the cytoplasm. biotin-carboxyl-carrier-protein:carbon-dioxide ligase (ADP-forming), encoded by FC14_RS05555 and FC14_RS07370 and unknown gene and FC14_RS07380.
Subsystem: Biotin metabolism

- 2-Carboxy-2,5-dihydro-5-oxofuran-2-acetate + H+ -> 5-Oxo-4,5-dihydrofuran-2-acetate + CO2 in the cytoplasm. 4-carboxymuconolactone decarboxylase (EC 4.1.1.44), encoded by FC14_RS06145.
Subsystem: Benzoate degradation

- phosphate + Sucrose <-> D-Fructose + D-Glucose 1-phosphate in the cytoplasm. Glucosyltransferase IV, reversible (EC 2.4.1.-), encoded by FC14_RS03975.
Subsystem: Lipopolysaccharide biosynthesis

- ATP + L-glutamate + tRNA (Glu) -> AMP + L-Glutamyl-tRNA(Glu) + Diphosphate in the cytoplasm. Glutamyl-tRNA synthetase (EC 6.1.1.17), encoded by FC14_RS07530.
Subsystem: tRNA Charging

- CO2 + H2O <-> H+ + Bicarbonate in the cytoplasm. Carboxylic Acid Dissociation (EC 4.2.1.1), no gene assigned.
Subsystem: Miscellaneous

- 2-Oxoglutarate + L-phenylalanine <-> L-glutamate + keto-phenylpyruvate in the cytoplasm. Phenylalanine Transaminase (EC 2.6.1.1, 2.6.1.42, 2.6.1.5, 2.6.1.57, 2.6.1.58, 2.6.1.9), encoded by FC14_RS09060 and unknown gene.
Subsystem: Phenylalanine metabolism

- H2O + Diphosphate -> H+ + 2 phosphate in the cytoplasm. Inorganic Diphosphatase (EC 3.6.1.1), encoded by FC14_RS09005.
Subsystem: Oxidative phosphorylation

- ATP + Lipoate <-> lipoyl-AMP(1-) + Diphosphate in the cytoplasm. RE1944 (EC 2.3.1.65), encoded by FC14_RS06180.
Subsystem: Lipoate metabolism

- dTDP-glucose(2-) -> dTDP-4-dehydro-6-deoxy-alpha-D-glucose(2-) + H2O in the cytoplasm. DTDPglucose 4, 6-Dehydratase (EC 4.2.1.46), encoded by FC14_RS04655.
Subsystem: Nucleotide sugar metabolism

- Hydrogen peroxide + Reduced thioredoxin -> 2 H2O + Oxidized thioredoxin in the cytoplasm. hydrogen peroxide reductase (thioredoxin) (EC 1.11.1.7), encoded by FC14_RS04625 or FC14_RS02995.
Subsystem: ROS detoxification

- ATP + L-cysteine + 1-deoxy-D-xylulose 5-phosphate + L-tyrosine -> 4-Hydroxy-benzyl alcohol + 4-Methyl-5-(2-phosphoethyl)-thiazole + L-alanine + AMP + CO2 + H2O + H+ + Diphosphate in the cytoplasm. thiazole phosphate synthesis, encoded by (FC14_RS03480 or FC14_RS09545) and unknown genes.
- ATP + Thiamin -> AMP + H+ + Thiamine diphosphate in the cytoplasm. Thiamin Pyrophosphokinase (Ec 2.7.6.2), encoded by FC14_RS07055.
Subsystem: Thiamine metabolism

- H2O + Peptide-L-methionine + Oxidized thioredoxin <-> Peptide-L-methionine (R)-S-oxide + Reduced thioredoxin in the cytoplasm. Peptide-methionine thioredoxin-disulfide S-oxidoreductase, encoded by FC14_RS05230.
Subsystem: Others

- H+ + NADPH + Oxidized thioredoxin <-> NADP+ + Reduced thioredoxin in the cytoplasm. Thioredoxin reductase (EC 1.8.1.9), encoded by FC14_RS07630 or FC14_RS08535.
Subsystem: Sulfur metabolism

- 2-Hydroxy-3-oxopropanoate + H+ + NADH -> D-glycerate + NAD+ in the cytoplasm. tartronate semialdehyde reductase irreversible, encoded by FC14_RS01880.
- 2-Hydroxy-3-oxopropanoate + H+ + NADPH <-> D-glycerate + NADP+ in the cytoplasm. tartronate semialdehyde reductase, NADP (EC 1.1.1.60), encoded by FC14_RS01880.
Subsystem: Glyoxylate and dicarboxylate metabolism

- 2-Oxoglutarate + L-tyrosine <-> 3-(4-hydroxyphenyl)pyruvate + L-glutamate in the cytoplasm. Tyrosine Transaminase (EC 2.6.1.1, 2.6.1.5, 2.6.1.57, 2.6.1.9), encoded by FC14_RS03810 or FC14_RS00275 or FC14_RS09070 or FC14_RS08855 or FC14_RS01860 or (FC14_RS09060 and unknown gene).
Subsystem: Tyrosine metabolism